matlab (LabFisUFV/lista-GEM): Transport (part 1 of 6)
Organism: an organism or community that the file does not name
955 reactions and 207 genes.
The model file names no subsystems; reactions are grouped by the subsystem or pathway that their identifiers have in BiGG, VMH, KEGG or MetaCyc, so a group may be only a fragment of its pathway.

1. 1,6-beta-glucan synthase
   UDP-D-glucose [cytoplasm] -> (1->6)-beta-D-glucan [cell envelope] + H+ [cytoplasm] + UDP [cytoplasm]
   Genes: ODQ76405.1 or ODQ76405.1
   Note: Included by getModelFromHomology

2. carbohydrate pseudoreaction
   0.72828 (1->3)-beta-D-glucan [cell envelope] + 0.24326 (1->6)-beta-D-glucan [cell envelope] + 0.29094 glycogen [cytoplasm] + 0.11717 trehalose [cytoplasm] + 0.69074 mannan [cytoplasm] -> carbohydrate [cytoplasm]
   Note: Modeling reaction

3. NADH dehydrogenase, cytosolic/mitochondrial, EC 1.6.5.9
   H+ [cytoplasm] + NADH [cytoplasm] + ubiquinone-6 [mitochondrion] -> NAD [cytoplasm] + ubiquinol-6 [mitochondrion]
   Genes: ODQ71704.1 or ODQ76470.1 or ODQ71944.1
   Note: Included by getModelFromHomology

4. taurcholate via ABC system
   ATP [cytoplasm] + H2O [cytoplasm] + taurocholic acid [cytoplasm] -> ADP [cytoplasm] + H+ [cytoplasm] + phosphate [cytoplasm] + taurocholic acid [vacuole]
   Genes: ODQ71185.1 or ODQ71646.1 or ODQ73104.1 or ODQ74970.1
   Note: Included by getModelFromHomology

5. 4-aminobutyrate transport
   gamma-aminobutyrate [extracellular] + H+ [extracellular] -> gamma-aminobutyrate [cytoplasm] + H+ [cytoplasm]
   Genes: ODQ70744.1 or ODQ72208.1 or ODQ73267.1 or ODQ73268.1 or ODQ73269.1 or ODQ70744.1 or ODQ72208.1 or ODQ73267.1 or ODQ73268.1 or ODQ73269.1 or ODQ70744.1 or ODQ72208.1 or ODQ73267.1 or ODQ73268.1 or ODQ73269.1 or ODQ70744.1 or ODQ72208.1 or ODQ73267.1 or ODQ73268.1 or ODQ73269.1 or ODQ72208.1 or ODQ72208.1 or ODQ73267.1 or ODQ73268.1 or ODQ73269.1 or ODQ72208.1 or ODQ73267.1 or ODQ73268.1 or ODQ73269.1
   Note: Included by getModelFromHomology

6. 4-aminobutyrate transport
   gamma-aminobutyrate [cytoplasm] <-> gamma-aminobutyrate [mitochondrion]
   Note: Modeling reaction required for intercellular transport, gene unknown

7. acetate transport
   acetate [cytoplasm] <-> acetate [extracellular]
   Genes: ODQ75840.1
   Note: Included by getModelFromHomology

8. adenine transport
   adenine [extracellular] + H+ [extracellular] -> adenine [cytoplasm] + H+ [cytoplasm]
   Genes: ODQ73660.1 or ODQ74968.1
   Note: Included by getModelFromHomology

9. adenine transport
   adenine [cytoplasm] <-> adenine [mitochondrion]
   Note: Modeling reaction required for intercellular transport, gene unknown

10. ADP/ATP transporter
   ADP [cytoplasm] + ATP [mitochondrion] <-> ADP [mitochondrion] + ATP [cytoplasm]
   Genes: ODQ73284.1
   Note: Included by getModelFromHomology

11. ADP/ATP transporter
   ADP [peroxisome] + ATP [cytoplasm] + H+ [peroxisome] -> ADP [cytoplasm] + ATP [peroxisome] + H+ [cytoplasm]
   Genes: ODQ69792.1
   Note: Included by getModelFromHomology

12. allantoate uniport
   allantoate [extracellular] -> allantoate [cytoplasm]
   Genes: ODQ74124.1 or ODQ74124.1
   Note: Included by getModelFromHomology

13. allantoin uniport
   allantoin [extracellular] -> allantoin [cytoplasm]
   Genes: ODQ75282.1
   Note: Included by getModelFromHomology

14. ammonia transport
   ammonium [extracellular] <-> ammonium [cytoplasm]
   Genes: ODQ70041.1 or ODQ73844.1 or ODQ76315.1 or ODQ70041.1 or ODQ73844.1 or ODQ76315.1
   Note: Included by getModelFromHomology

15. AMP/ATP transporter
   AMP [peroxisome] + ATP [cytoplasm] + H+ [peroxisome] -> AMP [cytoplasm] + ATP [peroxisome] + H+ [cytoplasm]
   Genes: ODQ69792.1
   Note: Included by getModelFromHomology

16. biotin uptake
   biotin [extracellular] + H+ [extracellular] -> biotin [cytoplasm] + H+ [cytoplasm]
   Genes: ODQ71558.1
   Note: Included by getModelFromHomology

17. coenzyme A transport
   coenzyme A [cytoplasm] -> coenzyme A [mitochondrion]
   Genes: ODQ72054.1
   Note: Included by getModelFromHomology

18. CTP transport
   CMP [mitochondrion] + CTP [cytoplasm] + H+ [cytoplasm] -> CMP [cytoplasm] + CTP [mitochondrion] + H+ [mitochondrion]
   Genes: ODQ73022.1 or ODQ74523.1
   Note: Included by getModelFromHomology

19. CTP transport, mitochondrion-mitochondrial membrane
   CTP [mitochondrion] <-> CTP [mitochondrial membrane]
   Note: Modeling reaction required for intercellular transport, gene unknown

20. CTP/CMP antiport
   CMP [mitochondrion] + CTP [cytoplasm] + 2 H+ [cytoplasm] -> CMP [cytoplasm] + CTP [mitochondrion] + 2 H+ [mitochondrion]
   Genes: ODQ73022.1 or ODQ74523.1
   Note: Included by getModelFromHomology

21. cytosine transport
   cytosine [extracellular] + H+ [extracellular] -> cytosine [cytoplasm] + H+ [cytoplasm]
   Genes: ODQ73660.1 or ODQ74968.1
   Note: Included by getModelFromHomology

22. D-lactate transport
   (R)-lactate [extracellular] + H+ [extracellular] <-> (R)-lactate [cytoplasm] + H+ [cytoplasm]
   Genes: ODQ74192.1 or ODQ75268.1
   Note: Included by getModelFromHomology

23. D-lactate transport
   (R)-lactate [cytoplasm] + H+ [cytoplasm] -> (R)-lactate [mitochondrion] + H+ [mitochondrion]
   Note: Modeling reaction required for intercellular transport, gene unknown

24. D-lactate/pyruvate antiport
   (R)-lactate [cytoplasm] + pyruvate [mitochondrion] <-> (R)-lactate [mitochondrion] + pyruvate [cytoplasm]
   Note: Modeling reaction required for intercellular transport, gene unknown

25. pyruvate transport
   H+ [extracellular] + pyruvate [extracellular] <-> H+ [cytoplasm] + pyruvate [cytoplasm]
   Genes: ODQ74192.1 or ODQ75268.1
   Note: Included by getModelFromHomology

26. episterol transport
   episterol [extracellular] <-> episterol [cytoplasm]
   Genes: ODQ68892.1 or ODQ69377.1 or ODQ69483.1 or ODQ71421.1 or ODQ73363.1 or ODQ74983.1 or ODQ76136.1 or ODQ68892.1 or ODQ69081.1 or ODQ70013.1 or ODQ71421.1 or ODQ72299.1 or ODQ72830.1 or ODQ73363.1 or ODQ68892.1 or ODQ69081.1 or ODQ70013.1 or ODQ71421.1 or ODQ72086.1 or ODQ72299.1 or ODQ72830.1 or ODQ73363.1 or ODQ68892.1 or ODQ69081.1 or ODQ70013.1 or ODQ71421.1 or ODQ72086.1 or ODQ72299.1 or ODQ72830.1 or ODQ73363.1
   Note: Included by getModelFromHomology

27. episterol transport, cytoplasm-ER membrane
   episterol [cytoplasm] <-> episterol [endoplasmic reticulum membrane]
   Note: Modeling reaction required for intercellular transport, gene unknown

28. episterol transport, ER membrane-lipid particle
   episterol [endoplasmic reticulum membrane] <-> episterol [lipid particle]
   Note: Modeling reaction required for intercellular transport, gene unknown

29. ergosterol transport
   ergosterol [extracellular] <-> ergosterol [cytoplasm]
   Genes: ODQ68892.1 or ODQ69377.1 or ODQ69483.1 or ODQ71421.1 or ODQ73363.1 or ODQ74983.1 or ODQ76136.1 or ODQ68892.1 or ODQ69081.1 or ODQ70013.1 or ODQ71421.1 or ODQ72299.1 or ODQ72830.1 or ODQ73363.1 or ODQ68892.1 or ODQ69081.1 or ODQ70013.1 or ODQ71421.1 or ODQ72086.1 or ODQ72299.1 or ODQ72830.1 or ODQ73363.1 or ODQ68892.1 or ODQ69081.1 or ODQ70013.1 or ODQ71421.1 or ODQ72086.1 or ODQ72299.1 or ODQ72830.1 or ODQ73363.1
   Note: Included by getModelFromHomology

30. ergosterol transport
   ergosterol [endoplasmic reticulum] <-> ergosterol [cytoplasm]
   Note: Modeling reaction required for intercellular transport, gene unknown

31. ergosterol transport
   ergosterol [cytoplasm] <-> ergosterol [lipid particle]
   Note: Modeling reaction required for intercellular transport, gene unknown

32. ergosterol transport
   ergosterol [cytoplasm] <-> ergosterol [cell envelope]
   Note: Modeling reaction required for intercellular transport, gene unknown

33. ergosterol transport, cytoplasm-ER membrane
   ergosterol [cytoplasm] <-> ergosterol [endoplasmic reticulum membrane]
   Note: Modeling reaction required for intercellular transport, gene unknown

34. ergosterol transport, ER-ER membrane
   ergosterol [endoplasmic reticulum] <-> ergosterol [endoplasmic reticulum membrane]
   Note: Modeling reaction required for intercellular transport, gene unknown

35. fadH2 transport
   FADH2 [mitochondrion] -> FADH2 [cytoplasm]
   Genes: ODQ76464.1
   Note: Included by getModelFromHomology

36. fecosterol transport
   fecosterol [extracellular] <-> fecosterol [cytoplasm]
   Genes: ODQ68892.1 or ODQ69377.1 or ODQ69483.1 or ODQ71421.1 or ODQ73363.1 or ODQ74983.1 or ODQ76136.1 or ODQ68892.1 or ODQ69081.1 or ODQ70013.1 or ODQ71421.1 or ODQ72299.1 or ODQ72830.1 or ODQ73363.1 or ODQ68892.1 or ODQ69081.1 or ODQ70013.1 or ODQ71421.1 or ODQ72086.1 or ODQ72299.1 or ODQ72830.1 or ODQ73363.1 or ODQ68892.1 or ODQ69081.1 or ODQ70013.1 or ODQ71421.1 or ODQ72086.1 or ODQ72299.1 or ODQ72830.1 or ODQ73363.1
   Note: Included by getModelFromHomology

37. fecosterol transport, cytoplasm-ER membrane
   fecosterol [cytoplasm] <-> fecosterol [endoplasmic reticulum membrane]
   Note: Modeling reaction required for intercellular transport, gene unknown

38. fecosterol transport, ER membrane-lipid particle
   fecosterol [endoplasmic reticulum membrane] <-> fecosterol [lipid particle]
   Note: Modeling reaction required for intercellular transport, gene unknown

39. GDP-mannose antiport
   GDP-alpha-D-mannose [cytoplasm] + GMP [Golgi] -> GDP-alpha-D-mannose [Golgi] + GMP [cytoplasm]
   Genes: ODQ72781.1
   Note: Included by getModelFromHomology

40. GDP-alpha-D-mannose transport
   GDP-alpha-D-mannose [cytoplasm] <-> GDP-alpha-D-mannose [Golgi]
   Note: Modeling reaction required for intercellular transport, gene unknown

41. glutathione transport
   glutathione [extracellular] -> glutathione [cytoplasm]
   Genes: ODQ75346.1
   Note: Included by getModelFromHomology

42. reduced glutathione via ABC system
   ATP [cytoplasm] + glutathione [cytoplasm] + H2O [cytoplasm] -> ADP [cytoplasm] + glutathione [vacuole] + H+ [cytoplasm] + phosphate [cytoplasm]
   Genes: ODQ71185.1 or ODQ72301.1 or ODQ73035.1 or ODQ74970.1 or ODQ76817.1
   Note: Included by getModelFromHomology

43. glutathione transport
   glutathione [cytoplasm] <-> glutathione [vacuole]
   Genes: ODQ71185.1 or ODQ72301.1 or ODQ73035.1 or ODQ74970.1 or ODQ76817.1
   Note: Included by getModelFromHomology

44. glycero-3-phospho-1-inositol transport
   1-(sn-glycero-3-phospho)-1D-myo-inositol [extracellular] <-> 1-(sn-glycero-3-phospho)-1D-myo-inositol [cytoplasm]
   Genes: ODQ68970.1 or ODQ69392.1 or ODQ70313.1
   Note: Included by getModelFromHomology

45. 1-(sn-glycero-3-phospho)-1D-myo-inositol transport, cell envelope-cytoplasm
   1-(sn-glycero-3-phospho)-1D-myo-inositol [cell envelope] <-> 1-(sn-glycero-3-phospho)-1D-myo-inositol [cytoplasm]
   Note: Modeling reaction required for intercellular transport, gene unknown

46. glycero-3-phosphocholine transport
   sn-glycero-3-phosphocholine [extracellular] <-> sn-glycero-3-phosphocholine [cytoplasm]
   Genes: ODQ68970.1 or ODQ69392.1 or ODQ70313.1
   Note: Included by getModelFromHomology

47. sn-glycero-3-phosphocholine transport, ER membrane-cytoplasm
   sn-glycero-3-phosphocholine [endoplasmic reticulum membrane] <-> sn-glycero-3-phosphocholine [cytoplasm]
   Note: Modeling reaction required for intercellular transport, gene unknown

48. sn-glycero-3-phosphocholine transport, cell envelope-cytoplasm
   sn-glycero-3-phosphocholine [cell envelope] <-> sn-glycero-3-phosphocholine [cytoplasm]
   Note: Modeling reaction required for intercellular transport, gene unknown

49. glycine transport
   H+ [extracellular] + L-glycine [extracellular] <-> H+ [cytoplasm] + L-glycine [cytoplasm]
   Genes: ODQ70744.1 or ODQ72208.1 or ODQ73267.1 or ODQ73268.1 or ODQ73269.1 or ODQ70744.1 or ODQ72208.1 or ODQ73267.1 or ODQ73268.1 or ODQ73269.1 or ODQ73267.1 or ODQ73268.1 or ODQ73269.1 or ODQ70744.1 or ODQ72208.1 or ODQ73267.1 or ODQ73268.1 or ODQ73269.1 or ODQ70744.1 or ODQ72208.1 or ODQ73267.1 or ODQ73268.1 or ODQ73269.1 or ODQ73267.1 or ODQ73268.1 or ODQ73269.1 or ODQ72208.1 or ODQ72208.1 or ODQ73267.1 or ODQ73268.1 or ODQ73269.1 or ODQ72208.1 or ODQ73267.1 or ODQ73268.1 or ODQ73269.1 or ODQ72208.1 or ODQ73267.1 or ODQ73268.1 or ODQ73269.1
   Note: Included by getModelFromHomology

50. glycine transport
   L-glycine [cytoplasm] <-> L-glycine [mitochondrion]
   Note: Modeling reaction required for intercellular transport, gene unknown

51. GTP/GDP translocase
   GDP [mitochondrion] + GTP [cytoplasm] + H+ [cytoplasm] -> GDP [cytoplasm] + GTP [mitochondrion] + H+ [mitochondrion]
   Genes: ODQ74567.1
   Note: Included by getModelFromHomology

52. guanine transport
   guanine [extracellular] + H+ [extracellular] <-> guanine [cytoplasm] + H+ [cytoplasm]
   Genes: ODQ73660.1 or ODQ74968.1
   Note: Included by getModelFromHomology

53. guanine transport
   guanine [cytoplasm] <-> guanine [mitochondrion]
   Note: Modeling reaction required for intercellular transport, gene unknown

54. inositol transport
   H+ [extracellular] + myo-inositol [extracellular] -> H+ [cytoplasm] + myo-inositol [cytoplasm]
   Genes: ODQ68801.1 or ODQ73477.1 or ODQ68801.1 or ODQ71494.1 or ODQ73477.1
   Note: Included by getModelFromHomology

55. myo-inositol transport, cytoplasm-ER membrane
   myo-inositol [cytoplasm] <-> myo-inositol [endoplasmic reticulum membrane]
   Note: Modeling reaction required for intercellular transport, gene unknown

56. iron (II) transport
   iron(2+) [extracellular] -> iron(2+) [cytoplasm]
   Genes: ODQ73212.1 or ODQ73998.1
   Note: Included by getModelFromHomology

57. iron (II) transport
   iron(2+) [cytoplasm] -> iron(2+) [mitochondrion]
   Note: Modeling reaction required for intercellular transport, gene unknown

58. L-alanine transport
   H+ [extracellular] + L-alanine [extracellular] <-> H+ [cytoplasm] + L-alanine [cytoplasm]
   Genes: ODQ70744.1 or ODQ72208.1 or ODQ73267.1 or ODQ73268.1 or ODQ73269.1 or ODQ70744.1 or ODQ72208.1 or ODQ73267.1 or ODQ73268.1 or ODQ73269.1 or ODQ73267.1 or ODQ73268.1 or ODQ73269.1 or ODQ70744.1 or ODQ72208.1 or ODQ73267.1 or ODQ73268.1 or ODQ73269.1 or ODQ70744.1 or ODQ72208.1 or ODQ73267.1 or ODQ73268.1 or ODQ73269.1 or ODQ73267.1 or ODQ73268.1 or ODQ73269.1 or ODQ72208.1 or ODQ72208.1 or ODQ73267.1 or ODQ73268.1 or ODQ73269.1 or ODQ72208.1 or ODQ73267.1 or ODQ73268.1 or ODQ73269.1 or ODQ72208.1 or ODQ73267.1 or ODQ73268.1 or ODQ73269.1
   Note: Included by getModelFromHomology

59. L-arganine transport
   H+ [extracellular] + L-arginine [extracellular] <-> H+ [cytoplasm] + L-arginine [cytoplasm]
   Genes: ODQ70744.1 or ODQ72208.1 or ODQ73267.1 or ODQ73268.1 or ODQ73269.1 or ODQ70744.1 or ODQ72208.1 or ODQ73267.1 or ODQ73268.1 or ODQ73269.1 or ODQ73267.1 or ODQ73268.1 or ODQ73269.1 or ODQ70744.1 or ODQ72208.1 or ODQ73267.1 or ODQ73268.1 or ODQ73269.1 or ODQ70744.1 or ODQ72208.1 or ODQ73267.1 or ODQ73268.1 or ODQ73269.1 or ODQ73267.1 or ODQ73268.1 or ODQ73269.1 or ODQ72208.1 or ODQ72208.1 or ODQ73267.1 or ODQ73268.1 or ODQ73269.1 or ODQ72208.1 or ODQ73267.1 or ODQ73268.1 or ODQ73269.1 or ODQ72208.1 or ODQ73267.1 or ODQ73268.1 or ODQ73269.1
   Note: Included by getModelFromHomology

60. arginine transport
   H+ [cytoplasm] + L-arginine [cytoplasm] -> H+ [mitochondrion] + L-arginine [mitochondrion]
   Note: Modeling reaction required for intercellular transport, gene unknown

61. L-asparagine transport
   H+ [extracellular] + L-asparagine [extracellular] <-> H+ [cytoplasm] + L-asparagine [cytoplasm]
   Genes: ODQ70744.1 or ODQ72208.1 or ODQ73267.1 or ODQ73268.1 or ODQ73269.1 or ODQ70744.1 or ODQ72208.1 or ODQ73267.1 or ODQ73268.1 or ODQ73269.1 or ODQ73267.1 or ODQ73268.1 or ODQ73269.1 or ODQ70744.1 or ODQ72208.1 or ODQ73267.1 or ODQ73268.1 or ODQ73269.1 or ODQ70744.1 or ODQ72208.1 or ODQ73267.1 or ODQ73268.1 or ODQ73269.1 or ODQ73267.1 or ODQ73268.1 or ODQ73269.1 or ODQ72208.1 or ODQ73267.1 or ODQ73268.1 or ODQ73269.1 or ODQ72208.1 or ODQ73267.1 or ODQ73268.1 or ODQ73269.1 or ODQ72208.1 or ODQ73267.1 or ODQ73268.1 or ODQ73269.1
   Note: Included by getModelFromHomology

62. L-asparagine transport
   H+ [vacuole] + L-asparagine [cytoplasm] -> H+ [cytoplasm] + L-asparagine [vacuole]
   Genes: ODQ75218.1
   Note: Included by getModelFromHomology

63. asparagine transport
   L-asparagine [cytoplasm] -> L-asparagine [mitochondrion]
   Note: Modeling reaction required for intercellular transport, gene unknown

64. L-aspartate transport
   H+ [vacuole] + L-aspartate [vacuole] -> H+ [cytoplasm] + L-aspartate [cytoplasm]
   Genes: ODQ73605.1
   Note: Included by getModelFromHomology

65. L-aspartate transport
   H+ [extracellular] + L-aspartate [extracellular] <-> H+ [cytoplasm] + L-aspartate [cytoplasm]
   Genes: ODQ70744.1 or ODQ72208.1 or ODQ73267.1 or ODQ73268.1 or ODQ73269.1 or ODQ70744.1 or ODQ72208.1 or ODQ73267.1 or ODQ73268.1 or ODQ73269.1 or ODQ73267.1 or ODQ73268.1 or ODQ73269.1 or ODQ70744.1 or ODQ72208.1 or ODQ73267.1 or ODQ73268.1 or ODQ73269.1 or ODQ70744.1 or ODQ72208.1 or ODQ73267.1 or ODQ73268.1 or ODQ73269.1 or ODQ73267.1 or ODQ73268.1 or ODQ73269.1 or ODQ72208.1 or ODQ73267.1 or ODQ73268.1 or ODQ73269.1 or ODQ72208.1 or ODQ73267.1 or ODQ73268.1 or ODQ73269.1 or ODQ72208.1 or ODQ73267.1 or ODQ73268.1 or ODQ73269.1
   Note: Included by getModelFromHomology

66. aspartate-glutamate transporter
   L-aspartate [cytoplasm] + L-glutamate [peroxisome] <-> L-aspartate [peroxisome] + L-glutamate [cytoplasm]
   Note: Modeling reaction required for intercellular transport, gene unknown

67. aspartate-glutamate transporter
   L-aspartate [mitochondrion] + L-glutamate [cytoplasm] -> L-aspartate [cytoplasm] + L-glutamate [mitochondrion]
   Genes: ODQ73198.1
   Note: Included by getModelFromHomology

68. L-glutamate transport
   L-glutamate [cytoplasm] -> L-glutamate [mitochondrion]
   Genes: ODQ73198.1
   Note: Included by getModelFromHomology

69. L-glutamate transport
   H+ [extracellular] + L-glutamate [extracellular] <-> H+ [cytoplasm] + L-glutamate [cytoplasm]
   Genes: ODQ70744.1 or ODQ72208.1 or ODQ73267.1 or ODQ73268.1 or ODQ73269.1 or ODQ70744.1 or ODQ72208.1 or ODQ73267.1 or ODQ73268.1 or ODQ73269.1 or ODQ73267.1 or ODQ73268.1 or ODQ73269.1 or ODQ70744.1 or ODQ72208.1 or ODQ73267.1 or ODQ73268.1 or ODQ73269.1 or ODQ70744.1 or ODQ72208.1 or ODQ73267.1 or ODQ73268.1 or ODQ73269.1 or ODQ73267.1 or ODQ73268.1 or ODQ73269.1 or ODQ72208.1 or ODQ73267.1 or ODQ73268.1 or ODQ73269.1 or ODQ72208.1 or ODQ73267.1 or ODQ73268.1 or ODQ73269.1 or ODQ72208.1 or ODQ73267.1 or ODQ73268.1 or ODQ73269.1
   Note: Included by getModelFromHomology

70. L-glutamate transport
   L-glutamate [cytoplasm] <-> L-glutamate [nucleus]
   Note: Modeling reaction required for intercellular transport, gene unknown

71. L-carnitine transport
   (R)-carnitine [extracellular] <-> (R)-carnitine [cytoplasm]
   Genes: ODQ72208.1
   Note: Included by getModelFromHomology

72. carnitine transport
   (R)-carnitine [cytoplasm] -> (R)-carnitine [peroxisome]
   Note: Modeling reaction required for intercellular transport, gene unknown

73. carnitine-acetylcarnitine carrier
   (R)-carnitine [cytoplasm] + O-acetylcarnitine [peroxisome] -> (R)-carnitine [peroxisome] + O-acetylcarnitine [cytoplasm]
   Note: Modeling reaction required for intercellular transport, gene unknown

74. carnithine-acetylcarnithine carrier
   (R)-carnitine [mitochondrion] + O-acetylcarnitine [cytoplasm] -> (R)-carnitine [cytoplasm] + O-acetylcarnitine [mitochondrion]
   Genes: ODQ70550.1 or ODQ72723.1 or ODQ76785.1
   Note: Included by getModelFromHomology

75. O-acetylcarnintine transport into mitochondria
   O-acetylcarnitine [cytoplasm] -> O-acetylcarnitine [mitochondrion]
   Note: Modeling reaction required for intercellular transport, gene unknown

76. L-cystine transport
   H+ [extracellular] + L-cysteine [extracellular] <-> H+ [cytoplasm] + L-cysteine [cytoplasm]
   Genes: ODQ70744.1 or ODQ72208.1 or ODQ73267.1 or ODQ73268.1 or ODQ73269.1 or ODQ70744.1 or ODQ72208.1 or ODQ73267.1 or ODQ73268.1 or ODQ73269.1 or ODQ73267.1 or ODQ73268.1 or ODQ73269.1 or ODQ70744.1 or ODQ72208.1 or ODQ73267.1 or ODQ73268.1 or ODQ73269.1 or ODQ70744.1 or ODQ72208.1 or ODQ73267.1 or ODQ73268.1 or ODQ73269.1 or ODQ73267.1 or ODQ73268.1 or ODQ73269.1 or ODQ72208.1 or ODQ73267.1 or ODQ73268.1 or ODQ73269.1 or ODQ72208.1 or ODQ73267.1 or ODQ73268.1 or ODQ73269.1 or ODQ72208.1 or ODQ73267.1 or ODQ73268.1 or ODQ73269.1
   Note: Included by getModelFromHomology

77. L-glutamate transport
   H+ [vacuole] + L-glutamate [vacuole] -> H+ [cytoplasm] + L-glutamate [cytoplasm]
   Genes: ODQ73605.1
   Note: Included by getModelFromHomology

78. L-glutamine transport
   H+ [extracellular] + L-glutamine [extracellular] <-> H+ [cytoplasm] + L-glutamine [cytoplasm]
   Genes: ODQ70744.1 or ODQ72208.1 or ODQ73267.1 or ODQ73268.1 or ODQ73269.1 or ODQ70744.1 or ODQ72208.1 or ODQ73267.1 or ODQ73268.1 or ODQ73269.1 or ODQ73267.1 or ODQ73268.1 or ODQ73269.1 or ODQ70744.1 or ODQ72208.1 or ODQ73267.1 or ODQ73268.1 or ODQ73269.1 or ODQ70744.1 or ODQ72208.1 or ODQ73267.1 or ODQ73268.1 or ODQ73269.1 or ODQ73267.1 or ODQ73268.1 or ODQ73269.1 or ODQ72208.1 or ODQ73267.1 or ODQ73268.1 or ODQ73269.1 or ODQ72208.1 or ODQ73267.1 or ODQ73268.1 or ODQ73269.1 or ODQ72208.1 or ODQ73267.1 or ODQ73268.1 or ODQ73269.1
   Note: Included by getModelFromHomology

79. L-glutamine transport
   H+ [vacuole] + L-glutamine [cytoplasm] -> H+ [cytoplasm] + L-glutamine [vacuole]
   Genes: ODQ75218.1
   Note: Included by getModelFromHomology

80. L-glutamine transport
   L-glutamine [cytoplasm] <-> L-glutamine [nucleus]
   Note: Modeling reaction required for intercellular transport, gene unknown

81. L-histidine transport
   H+ [extracellular] + L-histidine [extracellular] <-> H+ [cytoplasm] + L-histidine [cytoplasm]
   Genes: ODQ70744.1 or ODQ72208.1 or ODQ73267.1 or ODQ73268.1 or ODQ73269.1 or ODQ70744.1 or ODQ72208.1 or ODQ73267.1 or ODQ73268.1 or ODQ73269.1 or ODQ73267.1 or ODQ73268.1 or ODQ73269.1 or ODQ70744.1 or ODQ72208.1 or ODQ73267.1 or ODQ73268.1 or ODQ73269.1 or ODQ70744.1 or ODQ72208.1 or ODQ73267.1 or ODQ73268.1 or ODQ73269.1 or ODQ73267.1 or ODQ73268.1 or ODQ73269.1 or ODQ72208.1 or ODQ73267.1 or ODQ73268.1 or ODQ73269.1 or ODQ72208.1 or ODQ73267.1 or ODQ73268.1 or ODQ73269.1 or ODQ72208.1 or ODQ73267.1 or ODQ73268.1 or ODQ73269.1
   Note: Included by getModelFromHomology

82. L-histidine transport, mitochondrial
   L-histidine [cytoplasm] -> L-histidine [mitochondrion]
   Note: Modeling reaction required for intercellular transport, gene unknown

83. L-isoleucine transport
   H+ [extracellular] + L-isoleucine [extracellular] <-> H+ [cytoplasm] + L-isoleucine [cytoplasm]
   Genes: ODQ70744.1 or ODQ72208.1 or ODQ73267.1 or ODQ73268.1 or ODQ73269.1 or ODQ70744.1 or ODQ72208.1 or ODQ73267.1 or ODQ73268.1 or ODQ73269.1 or ODQ73267.1 or ODQ73268.1 or ODQ73269.1 or ODQ70744.1 or ODQ72208.1 or ODQ73267.1 or ODQ73268.1 or ODQ73269.1 or ODQ70744.1 or ODQ72208.1 or ODQ73267.1 or ODQ73268.1 or ODQ73269.1 or ODQ73267.1 or ODQ73268.1 or ODQ73269.1 or ODQ72208.1 or ODQ73267.1 or ODQ73268.1 or ODQ73269.1 or ODQ72208.1 or ODQ73267.1 or ODQ73268.1 or ODQ73269.1 or ODQ72208.1 or ODQ73267.1 or ODQ73268.1 or ODQ73269.1
   Note: Included by getModelFromHomology

84. L-isoleucine transport
   H+ [vacuole] + L-isoleucine [cytoplasm] -> H+ [cytoplasm] + L-isoleucine [vacuole]
   Genes: ODQ75218.1
   Note: Included by getModelFromHomology

85. L-lactate transport
   (S)-lactate [extracellular] + H+ [extracellular] -> (S)-lactate [cytoplasm] + H+ [cytoplasm]
   Genes: ODQ74192.1 or ODQ75268.1
   Note: Included by getModelFromHomology

86. L-lactate transport
   (S)-lactate [cytoplasm] <-> (S)-lactate [mitochondrion]
   Genes: ODQ74192.1 or ODQ75268.1
   Note: Included by getModelFromHomology

87. L-leucine transport
   H+ [extracellular] + L-leucine [extracellular] <-> H+ [cytoplasm] + L-leucine [cytoplasm]
   Genes: ODQ70744.1 or ODQ72208.1 or ODQ73267.1 or ODQ73268.1 or ODQ73269.1 or ODQ70744.1 or ODQ72208.1 or ODQ73267.1 or ODQ73268.1 or ODQ73269.1 or ODQ73267.1 or ODQ73268.1 or ODQ73269.1 or ODQ70744.1 or ODQ72208.1 or ODQ73267.1 or ODQ73268.1 or ODQ73269.1 or ODQ70744.1 or ODQ72208.1 or ODQ73267.1 or ODQ73268.1 or ODQ73269.1 or ODQ73267.1 or ODQ73268.1 or ODQ73269.1 or ODQ72208.1 or ODQ73267.1 or ODQ73268.1 or ODQ73269.1 or ODQ72208.1 or ODQ73267.1 or ODQ73268.1 or ODQ73269.1 or ODQ72208.1 or ODQ73267.1 or ODQ73268.1 or ODQ73269.1
   Note: Included by getModelFromHomology

88. L-leucine transport, vacuoluar
   H+ [vacuole] + L-leucine [cytoplasm] -> H+ [cytoplasm] + L-leucine [vacuole]
   Genes: ODQ75218.1
   Note: Included by getModelFromHomology

89. L-lysine transport
   H+ [extracellular] + L-lysine [extracellular] <-> H+ [cytoplasm] + L-lysine [cytoplasm]
   Genes: ODQ70744.1 or ODQ72208.1 or ODQ73267.1 or ODQ73268.1 or ODQ73269.1 or ODQ70744.1 or ODQ72208.1 or ODQ73267.1 or ODQ73268.1 or ODQ73269.1 or ODQ73267.1 or ODQ73268.1 or ODQ73269.1 or ODQ73267.1 or ODQ73268.1 or ODQ73269.1 or ODQ70744.1 or ODQ72208.1 or ODQ73267.1 or ODQ73268.1 or ODQ73269.1 or ODQ70744.1 or ODQ72208.1 or ODQ73267.1 or ODQ73268.1 or ODQ73269.1 or ODQ73267.1 or ODQ73268.1 or ODQ73269.1 or ODQ72208.1 or ODQ73267.1 or ODQ73268.1 or ODQ73269.1 or ODQ72208.1 or ODQ73267.1 or ODQ73268.1 or ODQ73269.1 or ODQ72208.1 or ODQ73267.1 or ODQ73268.1 or ODQ73269.1
   Note: Included by getModelFromHomology

90. lysine transport
   L-lysine [cytoplasm] -> L-lysine [mitochondrion]
   Note: Modeling reaction required for intercellular transport, gene unknown

91. L-methionine transport
   H+ [extracellular] + L-methionine [extracellular] <-> H+ [cytoplasm] + L-methionine [cytoplasm]
   Genes: ODQ70744.1 or ODQ72208.1 or ODQ73267.1 or ODQ73268.1 or ODQ73269.1 or ODQ70744.1 or ODQ72208.1 or ODQ73267.1 or ODQ73268.1 or ODQ73269.1 or ODQ73267.1 or ODQ73268.1 or ODQ73269.1 or ODQ70744.1 or ODQ72208.1 or ODQ73267.1 or ODQ73268.1 or ODQ73269.1 or ODQ70744.1 or ODQ72208.1 or ODQ73267.1 or ODQ73268.1 or ODQ73269.1 or ODQ73267.1 or ODQ73268.1 or ODQ73269.1 or ODQ72208.1 or ODQ73267.1 or ODQ73268.1 or ODQ73269.1 or ODQ72208.1 or ODQ73267.1 or ODQ73268.1 or ODQ73269.1 or ODQ72208.1 or ODQ73267.1 or ODQ73268.1 or ODQ73269.1
   Note: Included by getModelFromHomology

92. L-phenylalanine transport
   H+ [extracellular] + L-phenylalanine [extracellular] <-> H+ [cytoplasm] + L-phenylalanine [cytoplasm]
   Genes: ODQ70744.1 or ODQ72208.1 or ODQ73267.1 or ODQ73268.1 or ODQ73269.1 or ODQ70744.1 or ODQ72208.1 or ODQ73267.1 or ODQ73268.1 or ODQ73269.1 or ODQ73267.1 or ODQ73268.1 or ODQ73269.1 or ODQ70744.1 or ODQ72208.1 or ODQ73267.1 or ODQ73268.1 or ODQ73269.1 or ODQ70744.1 or ODQ72208.1 or ODQ73267.1 or ODQ73268.1 or ODQ73269.1 or ODQ73267.1 or ODQ73268.1 or ODQ73269.1 or ODQ72208.1 or ODQ73267.1 or ODQ73268.1 or ODQ73269.1 or ODQ72208.1 or ODQ73267.1 or ODQ73268.1 or ODQ73269.1 or ODQ72208.1 or ODQ73267.1 or ODQ73268.1 or ODQ73269.1
   Note: Included by getModelFromHomology

93. phenylalanine transport
   L-phenylalanine [cytoplasm] -> L-phenylalanine [mitochondrion]
   Note: Modeling reaction required for intercellular transport, gene unknown

94. L-proline transport
   H+ [extracellular] + L-proline [extracellular] <-> H+ [cytoplasm] + L-proline [cytoplasm]
   Genes: ODQ70744.1 or ODQ72208.1 or ODQ73267.1 or ODQ73268.1 or ODQ73269.1 or ODQ70744.1 or ODQ72208.1 or ODQ73267.1 or ODQ73268.1 or ODQ73269.1 or ODQ73267.1 or ODQ73268.1 or ODQ73269.1 or ODQ70744.1 or ODQ72208.1 or ODQ73267.1 or ODQ73268.1 or ODQ73269.1 or ODQ70744.1 or ODQ72208.1 or ODQ73267.1 or ODQ73268.1 or ODQ73269.1 or ODQ73267.1 or ODQ73268.1 or ODQ73269.1 or ODQ72208.1 or ODQ72208.1 or ODQ73267.1 or ODQ73268.1 or ODQ73269.1 or ODQ72208.1 or ODQ73267.1 or ODQ73268.1 or ODQ73269.1 or ODQ72208.1 or ODQ73267.1 or ODQ73268.1 or ODQ73269.1
   Note: Included by getModelFromHomology

95. L-proline transport
   L-proline [cytoplasm] <-> L-proline [mitochondrion]
   Note: Modeling reaction required for intercellular transport, gene unknown

96. L-serine transport
   H+ [extracellular] + L-serine [extracellular] <-> H+ [cytoplasm] + L-serine [cytoplasm]
   Genes: ODQ70744.1 or ODQ72208.1 or ODQ73267.1 or ODQ73268.1 or ODQ73269.1 or ODQ70744.1 or ODQ72208.1 or ODQ73267.1 or ODQ73268.1 or ODQ73269.1 or ODQ73267.1 or ODQ73268.1 or ODQ73269.1 or ODQ70744.1 or ODQ72208.1 or ODQ73267.1 or ODQ73268.1 or ODQ73269.1 or ODQ70744.1 or ODQ72208.1 or ODQ73267.1 or ODQ73268.1 or ODQ73269.1 or ODQ73267.1 or ODQ73268.1 or ODQ73269.1 or ODQ74778.1 or ODQ72208.1 or ODQ73267.1 or ODQ73268.1 or ODQ73269.1 or ODQ72208.1 or ODQ73267.1 or ODQ73268.1 or ODQ73269.1 or ODQ72208.1 or ODQ73267.1 or ODQ73268.1 or ODQ73269.1
   Note: Included by getModelFromHomology

97. L-serine transport
   L-serine [cytoplasm] <-> L-serine [endoplasmic reticulum]
   Note: Modeling reaction required for intercellular transport, gene unknown

98. serine transport
   L-serine [cytoplasm] <-> L-serine [mitochondrion]
   Note: Modeling reaction required for intercellular transport, gene unknown

99. L-serine transport, cytoplasm-ER membrane
   L-serine [cytoplasm] <-> L-serine [endoplasmic reticulum membrane]
   Note: Modeling reaction required for intercellular transport, gene unknown

100. L-threonine transport
   H+ [extracellular] + L-threonine [extracellular] <-> H+ [cytoplasm] + L-threonine [cytoplasm]
   Genes: ODQ70744.1 or ODQ72208.1 or ODQ73267.1 or ODQ73268.1 or ODQ73269.1 or ODQ70744.1 or ODQ72208.1 or ODQ73267.1 or ODQ73268.1 or ODQ73269.1 or ODQ73267.1 or ODQ73268.1 or ODQ73269.1 or ODQ70744.1 or ODQ72208.1 or ODQ73267.1 or ODQ73268.1 or ODQ73269.1 or ODQ70744.1 or ODQ72208.1 or ODQ73267.1 or ODQ73268.1 or ODQ73269.1 or ODQ73267.1 or ODQ73268.1 or ODQ73269.1 or ODQ72208.1 or ODQ73267.1 or ODQ73268.1 or ODQ73269.1 or ODQ72208.1 or ODQ73267.1 or ODQ73268.1 or ODQ73269.1 or ODQ72208.1 or ODQ73267.1 or ODQ73268.1 or ODQ73269.1
   Note: Included by getModelFromHomology

101. threonine transport
   L-threonine [cytoplasm] -> L-threonine [mitochondrion]
   Note: Modeling reaction required for intercellular transport, gene unknown

102. L-tryptophan transport
   H+ [extracellular] + L-tryptophan [extracellular] <-> H+ [cytoplasm] + L-tryptophan [cytoplasm]
   Genes: ODQ70744.1 or ODQ72208.1 or ODQ73267.1 or ODQ73268.1 or ODQ73269.1 or ODQ70744.1 or ODQ72208.1 or ODQ73267.1 or ODQ73268.1 or ODQ73269.1 or ODQ73267.1 or ODQ73268.1 or ODQ73269.1 or ODQ70744.1 or ODQ72208.1 or ODQ73267.1 or ODQ73268.1 or ODQ73269.1 or ODQ70744.1 or ODQ72208.1 or ODQ73267.1 or ODQ73268.1 or ODQ73269.1 or ODQ73267.1 or ODQ73268.1 or ODQ73269.1 or ODQ72208.1 or ODQ73267.1 or ODQ73268.1 or ODQ73269.1 or ODQ72208.1 or ODQ73267.1 or ODQ73268.1 or ODQ73269.1 or ODQ72208.1 or ODQ73267.1 or ODQ73268.1 or ODQ73269.1
   Note: Included by getModelFromHomology

103. tryptophan transport
   L-tryptophan [cytoplasm] -> L-tryptophan [mitochondrion]
   Note: Modeling reaction required for intercellular transport, gene unknown

104. L-tyrosine transport
   H+ [extracellular] + L-tyrosine [extracellular] <-> H+ [cytoplasm] + L-tyrosine [cytoplasm]
   Genes: ODQ70744.1 or ODQ72208.1 or ODQ73267.1 or ODQ73268.1 or ODQ73269.1 or ODQ70744.1 or ODQ72208.1 or ODQ73267.1 or ODQ73268.1 or ODQ73269.1 or ODQ73267.1 or ODQ73268.1 or ODQ73269.1 or ODQ70744.1 or ODQ72208.1 or ODQ73267.1 or ODQ73268.1 or ODQ73269.1 or ODQ70744.1 or ODQ72208.1 or ODQ73267.1 or ODQ73268.1 or ODQ73269.1 or ODQ73267.1 or ODQ73268.1 or ODQ73269.1 or ODQ72208.1 or ODQ73267.1 or ODQ73268.1 or ODQ73269.1 or ODQ72208.1 or ODQ73267.1 or ODQ73268.1 or ODQ73269.1 or ODQ72208.1 or ODQ73267.1 or ODQ73268.1 or ODQ73269.1
   Note: Included by getModelFromHomology

105. L-tyrosine transport
   H+ [vacuole] + L-tyrosine [cytoplasm] -> H+ [cytoplasm] + L-tyrosine [vacuole]
   Genes: ODQ75218.1
   Note: Included by getModelFromHomology

106. tyrosine transport
   L-tyrosine [cytoplasm] -> L-tyrosine [mitochondrion]
   Note: Modeling reaction required for intercellular transport, gene unknown

107. tyrosine transport
   L-tyrosine [cytoplasm] <-> L-tyrosine [peroxisome]
   Note: Modeling reaction required for intercellular transport, gene unknown

108. L-valine transport
   H+ [extracellular] + L-valine [extracellular] <-> H+ [cytoplasm] + L-valine [cytoplasm]
   Genes: ODQ70744.1 or ODQ72208.1 or ODQ73267.1 or ODQ73268.1 or ODQ73269.1 or ODQ70744.1 or ODQ72208.1 or ODQ73267.1 or ODQ73268.1 or ODQ73269.1 or ODQ73267.1 or ODQ73268.1 or ODQ73269.1 or ODQ70744.1 or ODQ72208.1 or ODQ73267.1 or ODQ73268.1 or ODQ73269.1 or ODQ70744.1 or ODQ72208.1 or ODQ73267.1 or ODQ73268.1 or ODQ73269.1 or ODQ73267.1 or ODQ73268.1 or ODQ73269.1 or ODQ72208.1 or ODQ73267.1 or ODQ73268.1 or ODQ73269.1 or ODQ72208.1 or ODQ73267.1 or ODQ73268.1 or ODQ73269.1 or ODQ72208.1 or ODQ73267.1 or ODQ73268.1 or ODQ73269.1
   Note: Included by getModelFromHomology

109. valine transport
   L-valine [cytoplasm] <-> L-valine [mitochondrion]
   Note: Modeling reaction required for intercellular transport, gene unknown

110. lanosterol transport
   lanosterol [extracellular] <-> lanosterol [cytoplasm]
   Genes: ODQ68892.1 or ODQ69377.1 or ODQ69483.1 or ODQ71421.1 or ODQ73363.1 or ODQ74983.1 or ODQ76136.1 or ODQ68892.1 or ODQ69081.1 or ODQ70013.1 or ODQ71421.1 or ODQ72299.1 or ODQ72830.1 or ODQ73363.1 or ODQ68892.1 or ODQ69081.1 or ODQ70013.1 or ODQ71421.1 or ODQ72086.1 or ODQ72299.1 or ODQ72830.1 or ODQ73363.1 or ODQ68892.1 or ODQ69081.1 or ODQ70013.1 or ODQ71421.1 or ODQ72086.1 or ODQ72299.1 or ODQ72830.1 or ODQ73363.1
   Note: Included by getModelFromHomology

111. lanosterol transport, cytoplasm-ER membrane
   lanosterol [cytoplasm] <-> lanosterol [endoplasmic reticulum membrane]
   Note: Modeling reaction required for intercellular transport, gene unknown

112. lanosterol transport, ER membrane-lipid particle
   lanosterol [endoplasmic reticulum membrane] <-> lanosterol [lipid particle]
   Note: Modeling reaction required for intercellular transport, gene unknown

113. maltose transport
   H+ [extracellular] + maltose [extracellular] -> H+ [cytoplasm] + maltose [cytoplasm]
   Genes: ODQ68820.1 or ODQ68844.1 or ODQ69380.1 or ODQ69381.1 or ODQ69472.1 or ODQ69669.1 or ODQ70302.1 or ODQ71398.1 or ODQ71445.1 or ODQ71838.1 or ODQ72903.1 or ODQ73296.1 or ODQ75343.1 or ODQ76067.1 or ODQ76775.1 or ODQ68820.1 or ODQ68844.1 or ODQ69380.1 or ODQ69472.1 or ODQ69669.1 or ODQ71398.1 or ODQ71445.1 or ODQ71838.1 or ODQ72903.1 or ODQ73296.1 or ODQ75343.1 or ODQ76775.1
   Note: Included by getModelFromHomology

114. NAD transport
   NAD [cytoplasm] -> NAD [mitochondrion]
   Genes: ODQ73022.1 or ODQ76464.1
   Note: Included by getModelFromHomology

115. NAD transport
   dAMP [mitochondrion] + NAD [cytoplasm] -> dAMP [cytoplasm] + NAD [mitochondrion]
   Genes: ODQ73022.1 or ODQ76464.1
   Note: Included by getModelFromHomology

116. NAD transport
   AMP [mitochondrion] + NAD [cytoplasm] -> AMP [cytoplasm] + NAD [mitochondrion]
   Genes: ODQ73022.1 or ODQ76464.1
   Note: Included by getModelFromHomology

117. NAD transport
   dGMP [mitochondrion] + NAD [cytoplasm] -> dGMP [cytoplasm] + NAD [mitochondrion]
   Genes: ODQ73022.1 or ODQ76464.1
   Note: Included by getModelFromHomology

118. nicotinate transport
   nicotinate [extracellular] <-> nicotinate [cytoplasm]
   Genes: ODQ69357.1 or ODQ70638.1 or ODQ70710.1 or ODQ71558.1 or ODQ71600.1 or ODQ73937.1 or ODQ75968.1
   Note: Included by getModelFromHomology

119. ornithine transport
   H+ [cytoplasm] + ornithine [mitochondrion] -> H+ [mitochondrion] + ornithine [cytoplasm]
   Genes: ODQ75371.1
   Note: Included by getModelFromHomology

120. orntithine transport
   H+ [extracellular] + ornithine [extracellular] <-> H+ [cytoplasm] + ornithine [cytoplasm]
   Genes: ODQ70744.1 or ODQ72208.1 or ODQ73267.1 or ODQ73268.1 or ODQ73269.1 or ODQ70744.1 or ODQ72208.1 or ODQ73267.1 or ODQ73268.1 or ODQ73269.1 or ODQ73267.1 or ODQ73268.1 or ODQ73269.1 or ODQ70744.1 or ODQ72208.1 or ODQ73267.1 or ODQ73268.1 or ODQ73269.1 or ODQ70744.1 or ODQ72208.1 or ODQ73267.1 or ODQ73268.1 or ODQ73269.1 or ODQ73267.1 or ODQ73268.1 or ODQ73269.1 or ODQ72208.1 or ODQ72208.1 or ODQ73267.1 or ODQ73268.1 or ODQ73269.1 or ODQ72208.1 or ODQ73267.1 or ODQ73268.1 or ODQ73269.1 or ODQ72208.1 or ODQ73267.1 or ODQ73268.1 or ODQ73269.1
   Note: Included by getModelFromHomology

121. oxaloacetate transport
   H+ [cytoplasm] + oxaloacetate [cytoplasm] -> H+ [mitochondrion] + oxaloacetate [mitochondrion]
   Genes: ODQ75531.1
   Note: Included by getModelFromHomology

122. pantothenate transport
   (R)-pantothenate [extracellular] + H+ [extracellular] <-> (R)-pantothenate [cytoplasm] + H+ [cytoplasm]
   Genes: ODQ71558.1
   Note: Included by getModelFromHomology

123. phosphate transport
   H+ [extracellular] + phosphate [extracellular] <-> H+ [cytoplasm] + phosphate [cytoplasm]
   Genes: ODQ69348.1 or ODQ76057.1 or ODQ76260.1 or ODQ74147.1 or ODQ74148.1
   Note: Included by getModelFromHomology

124. phosphate transport
   H+ [cytoplasm] + phosphate [cytoplasm] -> H+ [mitochondrion] + phosphate [mitochondrion]
   Genes: ODQ72556.1 or ODQ72556.1
   Note: Included by getModelFromHomology

125. potassium transport
   H+ [extracellular] + potassium [extracellular] <-> H+ [cytoplasm] + potassium [cytoplasm]
   Genes: ODQ74160.1 or ODQ74170.1 or ODQ69869.1 or ODQ70269.1 or ODQ69869.1 or ODQ70269.1
   Note: Included by getModelFromHomology

126. putrescine transport
   H+ [cytoplasm] + putrescine [extracellular] <-> H+ [extracellular] + putrescine [cytoplasm]
   Genes: ODQ68935.1 or ODQ68960.1 or ODQ69123.1 or ODQ69142.1 or ODQ70575.1 or ODQ70577.1 or ODQ71015.1 or ODQ71102.1 or ODQ71623.1 or ODQ72843.1 or ODQ73427.1 or ODQ73595.1 or ODQ74259.1 or ODQ74672.1 or ODQ75408.1 or ODQ75477.1 or ODQ75942.1 or ODQ75959.1 or ODQ76755.1 or ODQ69142.1 or ODQ70577.1 or ODQ73595.1 or ODQ74259.1 or ODQ74672.1 or ODQ75408.1 or ODQ68935.1 or ODQ69142.1 or ODQ70575.1 or ODQ70577.1 or ODQ74259.1 or ODQ75476.1 or ODQ75477.1 or ODQ68935.1 or ODQ69142.1 or ODQ70575.1 or ODQ71015.1 or ODQ71623.1 or ODQ72843.1 or ODQ73427.1 or ODQ73595.1 or ODQ74259.1 or ODQ74672.1 or ODQ75408.1 or ODQ75476.1 or ODQ75942.1 or ODQ76755.1
   Note: Included by getModelFromHomology